Cofactor and Prosthetic Group Biosynthesis in Peptostreptococcus russellii Calf135
Subsystem of EMBL GEMs Peptostreptococcus russellii Calf135, a genome-scale metabolic model of Peptostreptococcus russellii Calf135. It holds 92 reactions and 60 genes.
The model file names no subsystems; reactions are grouped by the subsystem or pathway that their identifiers have in BiGG, VMH, KEGG or MetaCyc, so a group may be only a fragment of its pathway.

reaction | equation | compartment | EC | gene rule | PMID
4-aminobenzoate synthase | 4-amino-4-deoxychorismate → 4-Aminobenzoate + H+ + Pyruvate | cytosol | 4.1.3.38 | WP_091973011.1 | -
1-deoxy-D-xylulose 5-phosphate synthase | Glyceraldehyde 3-phosphate + H+ + Pyruvate → CO2 + 1-deoxy-D-xylulose 5-phosphate | cytosol | 2.2.1.7 | WP_091972980.1 | -
1-deoxy-D-xylulose reductoisomerase | 1-deoxy-D-xylulose 5-phosphate + H+ + Nicotinamide adenine dinucleotide phosphate - reduced → 2-C-methyl-D-erythritol 4-phosphate + Nicotinamide adenine dinucleotide phosphate | cytosol | 1.1.1.267 | WP_091975702.1 | -
2-C-methyl-D-erythritol 4-phosphate cytidylyltransferase | 2-C-methyl-D-erythritol 4-phosphate + CTP + H+ → 4-(cytidine 5'-diphospho)-2-C-methyl-D-erythritol + Diphosphate | cytosol | 2.7.7.60 | WP_091976055.1 | -
4-(cytidine 5'-diphospho)-2-C-methyl-D-erythritol kinase | 4-(cytidine 5'-diphospho)-2-C-methyl-D-erythritol + ATP → 2-phospho-4-(cytidine 5'-diphospho)-2-C-methyl-D-erythritol + ADP + H+ | cytosol | 2.7.1.148 | WP_091975956.1 | -
2-C-methyl-D-erythritol 2,4-cyclodiphosphate synthase | 2-phospho-4-(cytidine 5'-diphospho)-2-C-methyl-D-erythritol → 2-C-methyl-D-erythritol 2,4-cyclodiphosphate + CMP | cytosol | 4.6.1.12 | WP_091976056.1 | -
2C-methyl-D-erythritol 2,4 cyclodiphosphate dehydratase | 2-C-methyl-D-erythritol 2,4-cyclodiphosphate + Nicotinamide adenine dinucleotide - reduced → 1-hydroxy-2-methyl-2-(E)-butenyl 4-diphosphate + H2O + Nicotinamide adenine dinucleotide | cytosol | - | WP_091975618.1 | -
1-hydroxy-2-methyl-2-(E)-butenyl 4-diphosphate reductase (dmpp) | H+ + 1-hydroxy-2-methyl-2-(E)-butenyl 4-diphosphate + Nicotinamide adenine dinucleotide - reduced → Dimethylallyl diphosphate + H2O + Nicotinamide adenine dinucleotide | cytosol | 1.17.1.2 | WP_091975652.1 | -
Dimethylallyltranstransferase | Dimethylallyl diphosphate + Isopentenyl diphosphate → Geranyl diphosphate + Diphosphate | cytosol | 2.5.1.1 | WP_091972974.1 | -
Geranyltranstransferase | Geranyl diphosphate + Isopentenyl diphosphate → Farnesyl diphosphate + Diphosphate | cytosol | 2.5.1.10 | WP_091972974.1 | -
Octaprenyl pyrophosphate synthase | Farnesyl diphosphate + 5 Isopentenyl diphosphate → All-trans-Octaprenyl diphosphate + 5 Diphosphate | cytosol | 2.5.1.90 | - | -
1,4-dihydroxy-2-naphthoate octaprenyltransferase | 1,4-Dihydroxy-2-naphthoate + All-trans-Octaprenyl diphosphate → 2-Demethylmenaquinone 8 + CO2 + H+ + Diphosphate | cytosol | - | WP_091974383.1 | -
S-adenosylmethione:2-demethylmenaquinone methyltransferase | 2-Demethylmenaquinone 8 + S-Adenosyl-L-methionine → S-Adenosyl-L-homocysteine + H+ + Menaquinone 8 | cytosol | - | - | -
Undecaprenyl diphosphate synthase | Farnesyl diphosphate + 8 Isopentenyl diphosphate → 8 Diphosphate + Undecaprenyl diphosphate | cytosol | 2.5.1, 2.5.1.31, 2.5.1. | WP_091975616.1 | -
1-hydroxy-2-methyl-2-(E)-butenyl 4-diphosphate reductase (ipdp) | H+ + 1-hydroxy-2-methyl-2-(E)-butenyl 4-diphosphate + Nicotinamide adenine dinucleotide - reduced → H2O + Isopentenyl diphosphate + Nicotinamide adenine dinucleotide | cytosol | 1.17.1.2 | WP_091975652.1 | -
Thiazole phosphate synthesis | ATP + L-Cysteine + 1-deoxy-D-xylulose 5-phosphate + L-Tyrosine → 4-Methyl-5-(2-phosphoethyl)-thiazole + L-Alanine + AMP + CO2 + H+ + H2O + Diphosphate + 4-Hydroxy-benzyl alcohol | cytosol | - | WP_091974477.1 or WP_091976149.1 or WP_091976288.1 or (WP_091974013.1 and WP_091975313.1) | -
Thiamine-phosphate diphosphorylase | 2-Methyl-4-amino-5-hydroxymethylpyrimidine diphosphate + 4-Methyl-5-(2-phosphoethyl)-thiazole + H+ → Diphosphate + Thiamin monophosphate | cytosol | 2.5.1.3 | WP_091975750.1 or WP_091976147.1 | -
Thiamine-phosphate kinase | ATP + Thiamin monophosphate → ADP + Thiamine diphosphate | cytosol | 2.7.4.16 | - | -
Acidphosphatase | 2 H2O + Thiamine diphosphate → H+ + 2 Phosphate + Thiamin | cytosol | 3.1.3.2 | - | -
Thiamine kinase | ATP + Thiamin → ADP + H+ + Thiamin monophosphate | cytosol | 2.7.1.89 | WP_091975883.1 | -
4-amino-2-methyl-5-phosphomethylpyrimidine synthetase | 5-amino-1-(5-phospho-D-ribosyl)imidazole + H2O + Nicotinamide adenine dinucleotide → 4-Amino-2-methyl-5-phosphomethylpyrimidine + 2 Formate + 3 H+ + Nicotinamide adenine dinucleotide - reduced | cytosol | - | WP_091975751.1 | -
Phosphomethylpyrimidine kinase | 4-Amino-2-methyl-5-phosphomethylpyrimidine + ATP → 2-Methyl-4-amino-5-hydroxymethylpyrimidine diphosphate + ADP | cytosol | 2.7.4.7 | WP_091975749.1 | -
2-Methyl-4-amino-5-hydroxymethylpyrimidine diphosphatase | 2-Methyl-4-amino-5-hydroxymethylpyrimidine diphosphate + H2O → 4-Amino-2-methyl-5-phosphomethylpyrimidine + H+ + Phosphate | cytosol | - | WP_091974433.1 | -
5-amino-6-(5-phosphoribosylamino)uracil reductase | 5-Amino-6-(5'-phosphoribosylamino)uracil + H+ + Nicotinamide adenine dinucleotide phosphate - reduced → 5-Amino-6-(5'-phosphoribitylamino)uracil + Nicotinamide adenine dinucleotide phosphate | cytosol | 1.1.1.193 | WP_091974837.1 | -
Pyrimidine phosphatase | 5-Amino-6-(5'-phosphoribitylamino)uracil + H2O → 4-(1-D-Ribitylamino)-5-aminouracil + Phosphate | cytosol | 3.1.3.- | - | -
Riboflavin synthase | 4-(1-D-Ribitylamino)-5-aminouracil + 3,4-dihydroxy-2-butanone 4-phosphate → 6,7-Dimethyl-8-(1-D-ribityl)lumazine + 2 H2O + Phosphate | cytosol | 2.5.1.78 | WP_091974831.1 or (WP_091974831.1 and WP_091974835.1) | -
Riboflavin synthase | 2 6,7-Dimethyl-8-(1-D-ribityl)lumazine → 4-(1-D-Ribitylamino)-5-aminouracil + Riboflavin | cytosol | 2.5.1.9 | WP_091974835.1 or (WP_091974831.1 and WP_091974835.1) | -
Riboflavin kinase | ATP + Riboflavin → ADP + FMN + H+ | cytosol | 2.7.1.26 | WP_091973056.1 | -
FMN adenylyltransferase | ATP + FMN + H+ → Flavin adenine dinucleotide oxidized + Diphosphate | cytosol | 2.7.7.2 | WP_091973056.1 | -
L-aspartate oxidase | L-Aspartate + O2 → H+ + Hydrogen peroxide + Iminoaspartate | cytosol | 1.4.3.16 | - | -
Quinolinate synthase | Dihydroxyacetone phosphate + Iminoaspartate → 2 H2O + Phosphate + Quinolinate | cytosol | 2.5.1.72 | WP_091976217.1 | -
Nicotinate-nucleotide diphosphorylase (carboxylating) | 2 H+ + 5-Phospho-alpha-D-ribose 1-diphosphate + Quinolinate → CO2 + Nicotinate D-ribonucleotide + Diphosphate | cytosol | 2.4.2.19 | WP_091976219.1 | -
Biotin synthase | Dethiobiotin + 2 Sulfur ⇌ Biotin + Hydrogen sulfide | cytosol | 2.8.1.6 | WP_091974653.1 | -
3,4-Dihydroxy-2-butanone-4-phosphate synthase | D-Ribulose 5-phosphate → 3,4-dihydroxy-2-butanone 4-phosphate + Formate + H+ | cytosol | 4.1.99.12 | WP_091974833.1 | -
2 3 dihydroxybenzoylserine hydrolase | 2,3-dihydroxybenzoylserine + H2O → 2,3-Dihydroxybenzoate + H+ + L-Serine | cytosol | - | - | -
2,3-dihydroxybenzoate adenylate synthase | 2,3-Dihydroxybenzoate + ATP → (2,3-Dihydroxybenzoyl)adenylate + Diphosphate | cytosol | 2.7.7.58 | - | -
Enterochelin synthase | 3 (2,3-Dihydroxybenzoyl)adenylate + 3 L-seryl-AMP → 6 AMP + Enterochelin + 9 H+ | cytosol | - | - | -
(L-seryl)adenylate synthase | ATP + H+ + L-Serine ⇌ Diphosphate + L-seryl-AMP | cytosol | - | WP_091973346.1 | -
Dihydrofolate synthase | ATP + Dihydropteroate + L-Glutamate → ADP + 7,8-Dihydrofolate + H+ + Phosphate | cytosol | 6.3.2.17 | WP_091975342.1 | -
Dihydrofolate reductase | 7,8-Dihydrofolate + H+ + Nicotinamide adenine dinucleotide phosphate - reduced ⇌ Nicotinamide adenine dinucleotide phosphate + 5,6,7,8-Tetrahydrofolate | cytosol | 1.5.1.3 | WP_091973834.1 | -
GDP diphosphokinase | ATP + GDP → AMP + H+ + Guanosine 3',5'-bis(diphosphate) | cytosol | 2.7.6.5 | WP_091975475.1 | -
Guanosine-3',5'-bis(diphosphate) 3'-diphosphatase | H2O + Guanosine 3',5'-bis(diphosphate) → GDP + Diphosphate | cytosol | 3.1.7.2 | - | -
GTP cyclohydrolase I | GTP + H2O → 2-Amino-4-hydroxy-6-(erythro-1,2,3-trihydroxypropyl)dihydropteridine triphosphate + Formate + H+ | cytosol | 3.5.4.16 | - | -
Dihydroneopterin triphosphate pyrophosphatase | 2-Amino-4-hydroxy-6-(erythro-1,2,3-trihydroxypropyl)dihydropteridine triphosphate + H2O → Dihydroneopterin monophosphate + H+ + Diphosphate | cytosol | 3.6.1.67 | WP_091975082.1 or WP_091975318.1 | -
Dihydroneopterin monophosphate dephosphorylase | Dihydroneopterin monophosphate + H2O → Dihydroneopterin + Phosphate | cytosol | 3.6.1.- | WP_091975318.1 or WP_091975993.1 | -
GTP diphosphokinase | ATP + GTP → AMP + Guanosine 3'-diphosphate 5'-triphosphate + H+ | cytosol | 2.7.6.5 | WP_091974584.1 or WP_091975475.1 | -
Guanosine-5'-triphosphate,3'-diphosphate diphosphatase | Guanosine 3'-diphosphate 5'-triphosphate + H2O → H+ + Phosphate + Guanosine 3',5'-bis(diphosphate) | cytosol | 3.6.1.40 | WP_091975020.1 | -
Hydroxymethylpyrimidine kinase (ATP) | 4-Amino-5-hydroxymethyl-2-methylpyrimidine + ATP → 4-Amino-2-methyl-5-phosphomethylpyrimidine + ADP + H+ | cytosol | 2.7.1.49 | WP_091974317.1 or WP_091975749.1 | -
Lipoyl(octanoyl) transferase | H+ + Octanoyl-ACP (n-C8:0ACP) → Acyl carrier protein + Octanoate (protein bound) | cytosol | - | - | -
Lipoate synthase | [4Fe-4S] iron-sulfur cluster + 2 S-Adenosyl-L-methionine + H+ + Nicotinamide adenine dinucleotide + Octanoate (protein bound) → [2Fe-2S] iron-sulfur cluster + 2 5'-Deoxyadenosine + 2 Fe2+ + Lipoate (protein bound) + 2 L-Methionine + Nicotinamide adenine dinucleotide - reduced | cytosol | - | - | -
Biotin synthase | [2Fe-2S] iron-sulfur cluster + S-Adenosyl-L-methionine + Dethiobiotin → [2Fe-1S] desulfurated iron-sulfur cluster + Biotin + 5'-Deoxyadenosine + H+ + L-Methionine | cytosol | - | - | -
ISC [2Fe-2S] regeneration | [2Fe-1S] desulfurated iron-sulfur cluster + IscS with bound sulfur + IscU scaffold protein → 4 H+ + IscS sulfur acceptor protein + IscU with bound [2Fe-2S] cluster | cytosol | - | WP_091973199.1 and WP_091973202.1 | -
ISC Cysteine desulfuration | L-Cysteine + IscS sulfur acceptor protein → L-Alanine + IscS with bound sulfur | cytosol | - | WP_091973199.1 | -
ISC [2Fe-2S] Synthesis II | Flavin adenine dinucleotide reduced + 2 Fe2+ + 2 IscS with bound sulfur + IscU with bound [2Fe-2S] cluster → Flavin adenine dinucleotide oxidized + 6 H+ + 2 IscS sulfur acceptor protein + IscU with two bound [2Fe-2S] clusters | cytosol | - | WP_091973199.1 and WP_091973202.1 | -
ISC [4Fe-4S] Reduction | Flavin adenine dinucleotide reduced + 2 H+ + IscU with two bound [2Fe-2S] clusters → Flavin adenine dinucleotide oxidized + IscU with bound [4Fe-4S] cluster | cytosol | - | WP_091973202.1 or (WP_091973199.1 and WP_091973202.1) | -
ISC [4Fe-4S] Transfer | 4 H+ + IscU with bound [4Fe-4S] cluster → [4Fe-4S] iron-sulfur cluster + IscU scaffold protein | cytosol | - | WP_091973199.1 and WP_091973202.1 | -
Iron-sulfur cluster damage (peroxide, spontaneous) | 2 [4Fe-4S] iron-sulfur cluster + 2 H+ + Hydrogen peroxide → 2 [3Fe-4S] damaged iron-sulfur cluster + 2 Fe3+ + 2 H2O | cytosol | - | none (spontaneous) | -
Iron-sulfur cluster repair | [3Fe-4S] damaged iron-sulfur cluster + Fe2+ → [4Fe-4S] iron-sulfur cluster | cytosol | - | - | -
Fe(III) reduction | Flavin adenine dinucleotide reduced + 2 Fe3+ → Flavin adenine dinucleotide oxidized + 2 Fe2+ + 2 H+ | cytosol | - | - | -
Sirohydrochlorin ferrochelatase | Fe2+ + Sirohydrochlorin → 3 H+ + Siroheme | cytosol | 4.99.1.4 | WP_091974894.1 | -
ISC [2Fe-2S] Transfer | 4 H+ + IscU with bound [2Fe-2S] cluster → [2Fe-2S] iron-sulfur cluster + IscU scaffold protein | cytosol | - | WP_091973199.1 and WP_091973202.1 | -
5'-deoxyadenosine nuclosidase | 5'-Deoxyadenosine + H2O → 5'-deoxyribose + Adenine | cytosol | - | - | -
3-methyl-2-oxobutanoate hydroxymethyltransferase | 3-Methyl-2-oxobutanoate + H2O + 5,10-Methylenetetrahydrofolate → 2-Dehydropantoate + 5,6,7,8-Tetrahydrofolate | cytosol | 2.1.2.11 | WP_091973682.1 | -
2-dehydropantoate 2-reductase | 2-Dehydropantoate + H+ + Nicotinamide adenine dinucleotide phosphate - reduced → Nicotinamide adenine dinucleotide phosphate + (R)-Pantoate | cytosol | 1.1.1.169 | - | -
Pantothenate synthase | Beta-Alanine + ATP + (R)-Pantoate → AMP + H+ + (R)-Pantothenate + Diphosphate | cytosol | 6.3.2.1 | WP_091973680.1 | -
Pantothenate kinase | ATP + (R)-Pantothenate → D-4'-Phosphopantothenate + ADP + H+ | cytosol | 2.7.1.33 | WP_091975963.1 or WP_091976008.1 | -
Phosphopantothenate-cysteine ligase | D-4'-Phosphopantothenate + CTP + L-Cysteine → N-((R)-4-Phosphopantothenoyl)-L-cysteine + CMP + H+ + Diphosphate | cytosol | 6.3.2.5 | WP_091974099.1 | -
Phosphopantothenoylcysteine decarboxylase | N-((R)-4-Phosphopantothenoyl)-L-cysteine + H+ → CO2 + Pantetheine 4'-phosphate | cytosol | 4.1.1.36 | WP_091974099.1 | -
Pantetheine-phosphate adenylyltransferase | ATP + H+ + Pantetheine 4'-phosphate → Dephospho-CoA + Diphosphate | cytosol | 2.7.7.3 | WP_091974060.1 | -
Dephospho-CoA kinase | ATP + Dephospho-CoA → ADP + Coenzyme A + H+ | cytosol | 2.7.1.24 | WP_091974258.1 | -
NAD diphosphatase | H2O + Nicotinamide adenine dinucleotide → AMP + 2 H+ + NMN | cytosol | 3.6.1.9 | WP_091975388.1 | -
Nicotinamide-nucleotide adenylyltransferase | ATP + H+ + NMN → Nicotinamide adenine dinucleotide + Diphosphate | cytosol | 2.7.7.18 | WP_091974193.1 | -
NAD kinase | ATP + Nicotinamide adenine dinucleotide → ADP + H+ + Nicotinamide adenine dinucleotide phosphate | cytosol | 2.7.1.23 | WP_091974273.1 | -
NAD nucleosidase | H2O + Nicotinamide adenine dinucleotide → ADPribose + H+ + Nicotinamide | cytosol | 3.5.1.- | - | -
NAD synthase (nh3) | ATP + Deamino-NAD+ + Ammonium → AMP + H+ + Nicotinamide adenine dinucleotide + Diphosphate | cytosol | 6.3.1.5 | WP_091975368.1 | -
Naphthoate synthase | O-Succinylbenzoyl-CoA → Coenzyme A + 1,4-Dihydroxy-2-naphthoate | cytosol | 4.1.3.36 | - | -
Pyridoxamine kinase | ATP + Pyridoxamine → ADP + H+ + Pyridoxamine 5'-phosphate | cytosol | 2.7.1.35 | WP_091974317.1 | -
Pyridoxamine 5'-phosphate oxidase | H2O + O2 + Pyridoxamine 5'-phosphate → Hydrogen peroxide + Ammonium + Pyridoxal 5'-phosphate | cytosol | 1.4.3.5 | WP_091975571.1 | -
Pyridoxal 5-phosphate phosphatase | H2O + Pyridoxal 5'-phosphate → Phosphate + Pyridoxal | cytosol | 3.1.3.74 | WP_091973355.1 or WP_091974433.1 | -
Pyridoxal kinase | ATP + Pyridoxal → ADP + H+ + Pyridoxal 5'-phosphate | cytosol | 2.7.1.35 | WP_091974317.1 | -
Ribosylnicotinamide kinase | ATP + N Ribosylnicotinamide C11H15N2O5 → ADP + H+ + NMN | cytosol | 2.7.1.22 | - | -
Glutamate-1-semialdehyde aminotransferase | L-Glutamate 1-semialdehyde ⇌ 5-Amino-4-oxopentanoate | cytosol | 5.4.3.8 | - | -
Porphobilinogen synthase | 2 5-Amino-4-oxopentanoate → H+ + 2 H2O + Porphobilinogen | cytosol | 4.2.1.24 | WP_091974896.1 | -
Hydroxymethylbilane synthase | H2O + 4 Porphobilinogen → Hydroxymethylbilane + 4 Ammonium | cytosol | 4.3.1.8 | WP_091974900.1 | -
Uroporphyrinogen-III synthase | Hydroxymethylbilane → H2O + Uroporphyrinogen III | cytosol | 4.2.1.75 | WP_091974898.1 | -
Uroporphyrinogen methyltransferase | 2 S-Adenosyl-L-methionine + Uroporphyrinogen III → 2 S-Adenosyl-L-homocysteine + Dihydrosirohydrochlorin + H+ | cytosol | 2.1.1.107 | WP_091974898.1 | -
Sirohydrochlorin dehydrogenase (NAD) | Dihydrosirohydrochlorin + Nicotinamide adenine dinucleotide → H+ + Nicotinamide adenine dinucleotide - reduced + Sirohydrochlorin | cytosol | 1.3.1.76 | WP_091974894.1 | -
Glutamyl-tRNA reductase | L-Glutamyl-tRNA(Glu) + H+ + Nicotinamide adenine dinucleotide phosphate - reduced → L-Glutamate 1-semialdehyde + Nicotinamide adenine dinucleotide phosphate + TRNA (Glu) | cytosol | 1.2.1.70 | - | -
Glutamyl-tRNA synthetase | ATP + L-Glutamate + TRNA (Glu) → AMP + L-Glutamyl-tRNA(Glu) + Diphosphate | cytosol | 6.1.1.24 | WP_091973278.1 | -
Pyridoxine 5'-phosphate oxidase | O2 + Pyridoxine 5'-phosphate → Hydrogen peroxide + Pyridoxal 5'-phosphate | cytosol | 1.4.3.5 | WP_091975571.1 | -
Pyridoxine 5-phosphate phosphatase | H2O + Pyridoxine 5'-phosphate → Phosphate + Pyridoxine | cytosol | 3.1.3.74 | WP_091974433.1 | -
Pyridoxine kinase | ATP + Pyridoxine → ADP + H+ + Pyridoxine 5'-phosphate | cytosol | 2.7.1.35 | WP_091974317.1 | -